Lreu_LR1 (Lactobacillus_reuteri_MM41A_GEM): Pyruvate metabolism
Organism: Limosilactobacillus reuteri
5 reactions and 20 genes.
The model file names no subsystems; reactions are grouped by the subsystem or pathway that their identifiers have in BiGG, VMH, KEGG or MetaCyc, so a group may be only a fragment of its pathway.

1. Acetate kinase (ACKr), EC 2.7.2.1, 2.7.2.15
   Acetate + ATP <=> Acetyl phosphate + ADP  (cytosol)
   Genes: (((LLMG_RS11480_missing or DKZ20_04850) or (b1849_missing or DKZ20_04850 or b3115_missing)) or (DKZ20_04850 or lp_0210_missing or lp_0310_missing)) or (DKZ20_04850 or DKZ20_03660)

2. Phosphotransacetylase (PTAr), EC 2.3.1.8
   Acetyl-CoA + Phosphate <=> Acetyl phosphate + CoA  (cytosol)
   Genes: DKZ20_10325 or b2458_missing

3. Alcohol dehydrogenase (ethanol) (ALCD2x), EC 1.1.1.1, 1.1.1.71
   Ethanol + NAD+ <=> Acetaldehyde + H+ + NADH  (cytosol)
   Genes: (((DKZ20_09535 or DKZ20_04030) or (DKZ20_04030 or DKZ20_08515)) or (lp_2873_missing or DKZ20_09535 or DKZ20_04030)) or (DKZ20_04430 or DKZ20_09535 or DKZ20_04030)

4. Acetaldehyde dehydrogenase (acetylating) (ACALD), EC 1.2.1.10
   Acetaldehyde + CoA + NAD+ <=> Acetyl-CoA + H+ + NADH  (cytosol)
   Genes: (b0351_missing or DKZ20_04030) or (DKZ20_04030 or lp_0329_missing)

5. D-lactate dehydrogenase (LDH_D), EC 1.1.1.28
   D-Lactate + NAD+ <=> H+ + NADH + Pyruvate  (cytosol)
   Genes: DKZ20_03860 or DKZ20_09985 or DKZ20_04900 or DKZ20_10480